One subsystem of Path2Models BMID000000140888, a genome-scale metabolic model of Cyanothece sp. (strain PCC 7425 / ATCC 29141): 23 reactions and 32 genes.
The model assigns no subsystems; reactions are grouped by the KEGG pathway of their KEGG reaction, so a group may be only a fragment of its pathway. Arrows are two-way because the pipeline did not curate directions.

1. L-aspartate:oxygen oxidoreductase, EC 1.4.3.16
   H(+) + hydrogen peroxide + Iminoaspartate <-> dioxygen + L-aspartate(1-)  (intracellular)
   Genes: Cyan7425_2375 or MetaCyc_GJDE_2198_MONOMER or MetaCyc_GJDE_2199_MONOMER

2. L-aspartate:NADP+ oxidoreductase (deaminating), EC 1.4.1.21
   H(+) + H(+) + Iminoaspartate + NADPH <-> L-aspartate(1-) + NADP(+)  (intracellular)
   Genes: Cyan7425_2375

3. L-aspartate:NAD+ oxidoreductase (deaminating), EC 1.4.1.21
   H(+) + H(+) + NADH(2-) + Iminoaspartate <-> L-aspartate(1-) + NAD(+)  (intracellular)
   Genes: Cyan7425_2375

4. Deamido-NAD+:L-glutamine amido-ligase (AMP-forming), EC 6.3.1.5, 6.3.5.1
   H2O + ATP + deamido-NAD(2-) + L-glutamine zwitterion <-> H(+) + diphosphate(3-) + AMP + NAD(+) + L-glutamate  (intracellular)
   Genes: Cyan7425_2239 or MetaCyc_GJDE_2062_MONOMER

5. ATP:nicotinamide-nucleotide adenylyltransferase, EC 2.7.7.1, 2.7.7.18
   H(+) + ATP + beta-nicotinamide D-ribonucleotide <-> diphosphate(3-) + NAD(+)  (intracellular)
   Genes: Cyan7425_2237

6. ATP:NAD+ 2'-phosphotransferase, EC 2.7.1.23
   H(+) + NADP(+) + ADP <-> ATP + NAD(+)  (intracellular)
   Genes: Cyan7425_1517 or Cyan7425_4904 or Cyan7425_2241 or Cyan7425_2242 or Cyan7425_2243 or MetaCyc_GJDE_1336_MONOMER or MetaCyc_GJDE_4750_MONOMER

7. NADPH:NAD+ oxidoreductase, EC 1.6.1.1, 1.6.1.2
   NADPH + NAD(+) <-> NADH(2-) + NADP(+)  (intracellular)
   Genes: Cyan7425_2241 or Cyan7425_2242 or Cyan7425_2243 or Cyan7425_1517 or Cyan7425_4904 or MetaCyc_GJDE_2064_MONOMER or MetaCyc_GJDE_2066_MONOMER

8. NADP+ 2'-phosphohydrolase, EC 3.1.3.-
   H2O + NADP(+) <-> NAD(+) + phosphate  (intracellular)

9. deamido-NAD+:ammonia ligase (AMP-forming), EC 6.3.1.5, 6.3.5.1
   H(+) + diphosphate(3-) + AMP + NAD(+) <-> NH4(+) + ATP + deamido-NAD(2-)  (intracellular)
   Genes: Cyan7425_2239 or MetaCyc_GJDE_2062_MONOMER

10. ATP:nicotinamide-nucleotide adenylyltransferase, EC 2.7.7.1, 2.7.7.18
   H(+) + nicotinate beta-D-ribonucleotide + ATP <-> diphosphate(3-) + deamido-NAD(2-)  (intracellular)
   Genes: Cyan7425_2237 or MetaCyc_GJDE_2060_MONOMER

11. Nicotinate-nucleotide:pyrophosphate phosphoribosyltransferase (carboxylating), EC 2.4.2.19
   2 H(+) + 5-phosphoribosyl diphosphate + quinolinate(2-) <-> diphosphate(3-) + CO(2) + nicotinate beta-D-ribonucleotide  (intracellular)
   Genes: Cyan7425_2495 or MetaCyc_GJDE_2321_MONOMER

12. Nicotinate D-ribonucleotide phosphohydrolase, EC 3.1.3.5
   nicotinate beta-D-ribonucleotide + H2O <-> beta-D-ribosylnicotinate + phosphate  (intracellular)
   Genes: Cyan7425_0876 or Cyan7425_3723 or Cyan7425_5142

13. Nicotinate D-ribonucleoside:orthophosphate ribosyltransferase, EC 2.4.2.1
   H(+) + nicotinate + alpha-D-ribose 1-phosphate(2-) <-> beta-D-ribosylnicotinate + phosphate  (intracellular)
   Genes: Cyan7425_0777

14. Nicotinate D-ribonucleotide:diphosphate phosphoribosyltransferase, EC 2.4.2.11
   H(+) + nicotinate + 5-phosphoribosyl diphosphate <-> diphosphate(3-) + nicotinate beta-D-ribonucleotide  (intracellular)
   Genes: Cyan7425_2236 or MetaCyc_GJDE_2059_MONOMER

15. Nicotinamide-D-ribonucleotide amidohydrolase, EC 3.5.1.42
   H2O + beta-nicotinamide D-ribonucleotide <-> NH4(+) + nicotinate beta-D-ribonucleotide  (intracellular)
   Genes: MetaCyc_GJDE_1495_MONOMER

16. Nicotinamide amidohydrolase, EC 3.5.1.19
   H2O + nicotinamide <-> NH4(+) + nicotinate  (intracellular)
   Genes: MetaCyc_GJDE_2361_MONOMER

17. NAD nucleosidase, mitochondrial, EC 3.2.2.5, 3.2.2.6, 3.5.1.-
   H2O + NAD(+) <-> H(+) + nicotinamide + ADP-D-ribose  (intracellular)

18. N-Ribosylnicotinamide:orthophosphate ribosyltransferase, EC 2.4.2.1
   H(+) + nicotinamide + alpha-D-ribose 1-phosphate(2-) <-> beta-nicotinamide D-riboside + phosphate  (intracellular)
   Genes: Cyan7425_0777

19. Nicotinamide ribonucleotide phosphohydrolase, EC 3.1.3.5
   H2O + beta-nicotinamide D-ribonucleotide <-> beta-nicotinamide D-riboside + phosphate  (intracellular)
   Genes: Cyan7425_0876 or Cyan7425_3723 or Cyan7425_5142 or MetaCyc_GJDE_1283_MONOMER or MetaCyc_GJDE_3562_MONOMER or MetaCyc_GJDE_4988_MONOMER

20. Nicotinamide D-ribonucleotide phosphoribohydrolase, EC 3.2.2.14
   H2O + beta-nicotinamide D-ribonucleotide <-> H(+) + nicotinamide + D-ribose 5-phosphate  (intracellular)

21. NAD+ phosphohydrolase, EC 3.6.1.22, 3.6.1.9, 6.5.1.2
   H2O + NAD(+) <-> 2 H(+) + AMP + beta-nicotinamide D-ribonucleotide  (intracellular)
   Genes: MetaCyc_GJDE_1283_MONOMER

22. glycerone phosphate:iminosuccinate alkyltransferase (cyclizing), EC 2.5.1.72
   Iminoaspartate + glycerone phosphate <-> 2 H2O + quinolinate(2-) + phosphate  (intracellular)
   Genes: Cyan7425_4975 or MetaCyc_GJDE_4820_MONOMER

23. 2,3-Dimethylmalate pyruvate-lyase, EC 4.1.3.32
   pyruvate + propionate <-> (2R,3S)-2,3-dimethylmalate  (intracellular)
   Genes: MetaCyc_GJDE_677_MONOMER

Genes: Cyan7425_2375, MetaCyc_GJDE_2198_MONOMER, MetaCyc_GJDE_2199_MONOMER, Cyan7425_4975, MetaCyc_GJDE_4820_MONOMER, Cyan7425_2495, MetaCyc_GJDE_2321_MONOMER, Cyan7425_0876, Cyan7425_3723, Cyan7425_5142, Cyan7425_0777, Cyan7425_2237, MetaCyc_GJDE_2060_MONOMER, Cyan7425_2239, MetaCyc_GJDE_2062_MONOMER, Cyan7425_2236, MetaCyc_GJDE_2059_MONOMER, MetaCyc_GJDE_1283_MONOMER, MetaCyc_GJDE_3562_MONOMER, MetaCyc_GJDE_4988_MONOMER, Cyan7425_1517, Cyan7425_4904, Cyan7425_2241, Cyan7425_2242, Cyan7425_2243, MetaCyc_GJDE_1336_MONOMER, MetaCyc_GJDE_4750_MONOMER, MetaCyc_GJDE_2064_MONOMER, MetaCyc_GJDE_2066_MONOMER, MetaCyc_GJDE_677_MONOMER, MetaCyc_GJDE_2361_MONOMER, MetaCyc_GJDE_1495_MONOMER

Subsystem: Nicotinate and nicotinamide metabolism